One subsystem of Path2Models BMID000000141758, a genome-scale metabolic model of Bradyrhizobium sp. (strain BTAi1 / ATCC BAA-1182): 16 reactions and 61 genes.
The model assigns no subsystems; reactions are grouped by the KEGG pathway of their KEGG reaction, so a group may be only a fragment of its pathway. Arrows are two-way because the pipeline did not curate directions.

reaction | equation | compartment | EC | gene rule | PMID
O3-acetyl-L-serine:hydrogen-sulfide 2-amino-2-carboxyethyltransferase | acetate + L-cysteine zwitterion <=> O-acetyl-L-serine zwitterion + hydrogen sulfide | intracellular | 2.5.1.47, 2.5.1.49, 2.5.1.65, 4.2.99.8 | BBta_3927 or BBta_4022 or BBta_4360 or MetaCyc_GJBR_604_MONOMER or MetaCyc_GJBR_3747_MONOMER or MetaCyc_GJBR_3840_MONOMER or MetaCyc_GJBR_4163_MONOMER | -
acetyl-CoA:L-serine O-acetyltransferase | CoA + O-acetyl-L-serine zwitterion <=> acetyl-CoA(4-) + L-serine | intracellular | 2.3.1.30 | BBta_1006 or BBta_1008 or BBta_2405 or BBta_3294 or BBta_5231 or BBta_5874 or MetaCyc_GJBR_969_MONOMER or MetaCyc_GJBR_971_MONOMER or MetaCyc_GJBR_2300_MONOMER or MetaCyc_GJBR_3134_MONOMER or MetaCyc_GJBR_5009_MONOMER or MetaCyc_GJBR_5621_MONOMER | -
O4-succinyl-L-homoserine:hydrogen sulfide S-(3-amino-3-carboxypropyl)transferase | O-succinyl-L-homoserinate(1-) + hydrogen sulfide <=> homocysteine zwitterion + succinate(2-) | intracellular | 2.5.1.-, 2.5.1.48, 4.2.99.9 | BBta_0768 or MetaCyc_GJBR_735_MONOMER | -
Taurine, 2-oxoglutarate:O2 oxidoreductase (sulfite-forming) | CO(2) + ammonioacetaldehyde + succinate(2-) + HSO(3)(-) <=> 2-oxoglutarate + taurine + dioxygen | intracellular | 1.14.11.17 | BBta_1366 or BBta_3279 or BBta_4401 or BBta_4840 or MetaCyc_GJBR_1314_MONOMER or MetaCyc_GJBR_3120_MONOMER or MetaCyc_GJBR_4200_MONOMER | -
alkanesulfonate, reduced-FMN:oxygen oxidoreductase | 2 H(+) + H2O + aldehyde + flavin mononucleotide + HSO(3)(-) <=> FMNH2 + dioxygen + an alkanesulfonate | intracellular | 1.14.14.5 | MetaCyc_GJBR_1791_MONOMER or MetaCyc_GJBR_1897_MONOMER or MetaCyc_GJBR_2423_MONOMER or MetaCyc_GJBR_2457_MONOMER or MetaCyc_GJBR_2458_MONOMER or MetaCyc_GJBR_3038_MONOMER or MetaCyc_GJBR_3140_MONOMER or MetaCyc_GJBR_3148_MONOMER or MetaCyc_GJBR_4108_MONOMER or MetaCyc_GJBR_4593_MONOMER or MetaCyc_GJBR_4652_MONOMER | -
Sulfite:oxygen oxidoreductase | H2O + dioxygen + HSO(3)(-) <=> H(+) + hydrogen peroxide + sulfate | intracellular | 1.8.3.1 | MetaCyc_GJBR_3503_MONOMER or MetaCyc_GJBR_4677_MONOMER | -
ATP:sulfate adenylyltransferase | H(+) + ATP + sulfate <=> diphosphate(3-) + adenosine 5'-phosphosulfate | intracellular | 2.7.7.4 | BBta_0327 or BBta_0328 or BBta_6983 or BBta_6984 or MetaCyc_GJBR_320_MONOMER or MetaCyc_GJBR_6701_MONOMER | -
ATP:adenylylsulfate 3'-phosphotransferase | H(+) + 3'-phosphoadenosine-5'-phosphosulfate + ADP <=> adenosine 5'-phosphosulfate + ATP | intracellular | 2.7.1.25 | BBta_0327 or BBta_6984 or BBta_6561 or MetaCyc_GJBR_319_MONOMER or MetaCyc_GJBR_6702_MONOMER | -
3'-Phospho-5'-adenylyl sulfate 3'-phosphohydrolase | H2O + 3'-phosphoadenosine-5'-phosphosulfate <=> adenosine 5'-phosphosulfate + phosphate | intracellular | 3.1.3.7 | BBta_6561 or BBta_0327 or BBta_6984 | -
ADP:sulfate adenylyltransferase | H(+) + sulfate + ADP <=> adenosine 5'-phosphosulfate + phosphate | intracellular | 2.7.7.5 | BBta_0327 or BBta_0328 or BBta_6983 or BBta_6984 | -
Adenylylsulfate sulfohydrolase | H2O + adenosine 5'-phosphosulfate <=> 2 H(+) + AMP + sulfate | intracellular | 3.6.2.1 | BBta_0327 or BBta_0328 or BBta_6983 or BBta_6984 | -
hydrogen-sulfide:NADP+ oxidoreductase | 3 H2O + 3 NADP(+) + hydrogen sulfide <=> 3 H(+) + 3 NADPH + HSO(3)(-) | intracellular | 1.8.1.2, 1.8.2.2 | BBta_4136 or BBta_6980 or MetaCyc_GJBR_3953_MONOMER | -
adenosine 3',5'-bisphosphate,sulfite:oxidized-thioredoxin oxidoreductase (3'-phosphoadenosine-5'-phosphosulfate -forming) | H(+) + thioredoxin disulfide + adenosine 3',5'-bisphosphate + HSO(3)(-) <=> thioredoxin + 3'-phosphoadenosine-5'-phosphosulfate | intracellular | 1.8.4.8 | BBta_6978 or MetaCyc_GJBR_6696_MONOMER | -
Hydrogen-sulfide:ferredoxin oxidoreductase | 8 H(+) + 3 reduced ferredoxin + HSO(3)(-) <=> 3 oxidized ferredoxin + 3 H2O + hydrogen sulfide | intracellular | 1.8.7.1 | BBta_4136 or BBta_6980 | -
hydrogen-sulfide:acceptor oxidoreductase | 3 H2O + hydrogen sulfide + an oxidized electron acceptor <=> 6 H(+) + AH2 + HSO(3)(-) | intracellular | 1.8.99.1 | BBta_4136 or BBta_6980 | -
thiosulfate:cyanide sulfurtranserase | H(+) + hydrogen cyanide + trioxidosulfanidosulfate(1-) <=> H(+) + isothiocyanic acid + HSO(3)(-) | intracellular | 2.8.1.1 | MetaCyc_GJBR_2069_MONOMER or MetaCyc_GJBR_3510_MONOMER or MetaCyc_GJBR_2080_MONOMER or MetaCyc_GJBR_2469_MONOMER or MetaCyc_GJBR_5178_MONOMER or MetaCyc_GJBR_5660_MONOMER | -

Subsystem: Sulfur metabolism